Glycosylphosphatidylinositol(GPI)-anchor biosynthesis in Arabidopsis thaliana
Subsystem of AraGEM (desmondlun/MOST), a genome-scale metabolic model of Arabidopsis thaliana. It holds 3 reactions and 22 genes.

1. phosphatidylinositolglycan synthase family protein (R05916_c), EC 2.4.1.198
   UDP-N-acetyl-D-glucosamine + 1-Phosphatidyl-D-myo-inositol → UDP + G00143  (cytosol)
   Genes: SETH2

2. mannosyltransferase family (R05919_c), EC 2.4.1.-
   Dolichyl phosphate D-mannose + G00145 → Dolichyl phosphate + G00146  (cytosol)
   Genes: CALS1 or AT1G11880 or AT1G14070 or FUT6 or EBS3 or EBS1 or FUT13 or AT1G78800 or FUT2 or CALS5 or FUT10 or FUT5 or LEW3 or AT2G44660 or GAUT9 or QUA1 or SQD2 or ALG10 or AT5G14850 or PNT1 or AT5G38460

3. mannosyltransferase, putative (R05922_c), EC 2.4.1.-
   Dolichyl phosphate D-mannose + G00148 → Dolichyl phosphate + G00149  (cytosol)
   Genes: CALS1 or AT1G11880 or AT1G14070 or FUT6 or EBS3 or EBS1 or FUT13 or AT1G78800 or FUT2 or CALS5 or FUT10 or FUT5 or LEW3 or AT2G44660 or GAUT9 or QUA1 or SQD2 or ALG10 or AT5G14850 or PNT1 or AT5G38460

Genes: SETH2, CALS1, AT1G11880, AT1G14070, FUT6, EBS3, EBS1, FUT13, AT1G78800, FUT2, CALS5, FUT10, FUT5, LEW3, AT2G44660, GAUT9, QUA1, SQD2, ALG10, AT5G14850, PNT1, AT5G38460